A KEGG organism pathway
Organism: Synechococcus sp. NIES-970 (Prokaryotes > Bacteria > Cyanobacteriota > Picosynechococcus)
The steps and any description are KEGG's general ones. This genome's genes are matched to them by orthology.
Only part of this genome's gene assignments is listed here.

## Reaction sequence 1
Step 1: ADP => dADP. dADP + Thioredoxin disulfide + H2O <=> Thioredoxin + ADP (R02017, EC 1.17.4.1). Catalysed by ribonucleoside-diphosphate reductase alpha chain: nrdA (NIES970_14610); ribonucleoside-diphosphate reductase beta chain: nrdB (NIES970_02890).
Step 2: dADP <=> dATP. ATP + dADP <=> ADP + dATP (R01137, EC 2.7.4.6). Catalysed by nucleoside-diphosphate kinase: ndk (NIES970_06930).
Step 3: New starting compound: GDP => dGDP. dGDP + Thioredoxin disulfide + H2O <=> GDP + Thioredoxin (R02019, EC 1.17.4.1). Catalysed by ribonucleoside-diphosphate reductase alpha chain: nrdA; ribonucleoside-diphosphate reductase beta chain: nrdB.
Step 4: dGDP <=> dGTP. ATP + dGDP <=> ADP + dGTP (R01857, EC 2.7.4.6). Catalysed by nucleoside-diphosphate kinase: ndk.
Step 5: New starting compound: CDP => dCDP. dCDP + Thioredoxin disulfide + H2O <=> Thioredoxin + CDP (R02024, EC 1.17.4.1). Catalysed by ribonucleoside-diphosphate reductase alpha chain: nrdA; ribonucleoside-diphosphate reductase beta chain: nrdB.
Step 6: dCDP <=> dCTP. ATP + dCDP <=> ADP + dCTP (R02326, EC 2.7.4.6). Catalysed by nucleoside-diphosphate kinase: ndk.
Step 7: New starting compound: UDP <=> dUDP. dUDP + Thioredoxin disulfide + H2O <=> Thioredoxin + UDP (R02018, EC 1.17.4.1). Catalysed by ribonucleoside-diphosphate reductase alpha chain: nrdA; ribonucleoside-diphosphate reductase beta chain: nrdB.
Step 8: dUDP <=> dUTP. ATP + dUDP <=> ADP + dUTP (R02331, EC 2.7.4.6). Catalysed by nucleoside-diphosphate kinase: ndk.

## Reaction sequence 2
Step 1: IMP => Xanthosine 5'-phosphate. IMP + NAD+ + H2O <=> Xanthosine 5'-phosphate + NADH + H+ (R01130, EC 1.1.1.205). Catalysed by IMP dehydrogenase: NIES970_08610.
Step 2: Xanthosine 5'-phosphate => GMP. ATP + Xanthosine 5'-phosphate + Ammonia <=> AMP + Diphosphate + GMP (R01230, EC 6.3.5.2). Catalysed by GMP synthase (glutamine-hydrolysing): guaA (NIES970_14490). Alternatively: ATP + Xanthosine 5'-phosphate + L-Glutamine + H2O <=> AMP + Diphosphate + GMP + L-Glutamate (R01231, EC 6.3.5.2). Catalysed by GMP synthase (glutamine-hydrolysing): guaA.
Step 3: GMP <=> GDP. ATP + GMP <=> ADP + GDP (R00332, EC 2.7.4.8). Catalysed by guanylate kinase: gmk (NIES970_22980).
Step 4: GDP <=> GTP. ATP + GDP <=> ADP + GTP (R00330, EC 2.7.4.6). Catalysed by nucleoside-diphosphate kinase: ndk.

## Reaction sequence 3
Step 1: UMP <=> UDP. ATP + UMP <=> ADP + UDP (R00158, EC 2.7.4.22). Catalysed by uridylate kinase: pyrH (NIES970_11060).
Step 2: UDP <=> UTP. ATP + UDP <=> ADP + UTP (R00156, EC 2.7.4.6). Catalysed by nucleoside-diphosphate kinase: ndk.
Step 3: UTP => CTP. ATP + UTP + Ammonia <=> ADP + Orthophosphate + CTP (R00571, EC 6.3.4.2). Catalysed by CTP synthase: pyrG (NIES970_17170). Alternatively: ATP + UTP + L-Glutamine + H2O <=> ADP + Orthophosphate + CTP + L-Glutamate (R00573, EC 6.3.4.2). Catalysed by CTP synthase: pyrG.
Step 4: CTP <=> CDP. ATP + CDP <=> ADP + CTP (R00570, EC 2.7.4.6). Catalysed by nucleoside-diphosphate kinase: ndk.

## Reaction sequence 4
Step 1: IMP => N6-(1,2-Dicarboxyethyl)-AMP. GTP + IMP + L-Aspartate <=> GDP + Orthophosphate + N6-(1,2-Dicarboxyethyl)-AMP (R01135, EC 6.3.4.4). Catalysed by adenylosuccinate synthase: purA (NIES970_11860).
Step 2: N6-(1,2-Dicarboxyethyl)-AMP => AMP. N6-(1,2-Dicarboxyethyl)-AMP <=> Fumarate + AMP (R01083, EC 4.3.2.2). Catalysed by adenylosuccinate lyase: purB (NIES970_25120).
Step 3: AMP <=> ADP. ATP + AMP <=> 2 ADP (R00127, EC 2.7.4.3). Catalysed by adenylate kinase: adk (NIES970_09350).
Step 4: ADP <=> ATP. ATP + NDP <=> ADP + Nucleoside triphosphate (R00331, EC 2.7.4.6). Catalysed by nucleoside-diphosphate kinase: ndk.

## Reaction sequence 5 (genes listed for only part of it)
Step 1: UDP <=> dUDP. Reaction R02018 (nrdA, nrdB), as in step 7 of reaction sequence 1.
Step 2: dUDP <=> dUTP. Reaction R02331 (ndk), as in step 8 of reaction sequence 1.
Step 3: dUTP => dUMP. dUTP + H2O <=> dUMP + Diphosphate (R02100, EC 3.6.1.23). Catalysed by dUTP diphosphatase: dut (NIES970_01730).
Step 4: dUMP => dTMP. Reaction R02101 or R06613.
Step 5: dTMP => dTDP. ATP + dTMP <=> ADP + dTDP (R02094, EC 2.7.4.9). Catalysed by dTMP kinase: tmk (NIES970_01300).
Step 6: dTDP <=> dTTP. ATP + dTDP <=> ADP + dTTP (R02093, EC 2.7.4.6). Catalysed by nucleoside-diphosphate kinase: ndk.

## Reaction sequence 6 (genes listed for only part of it)
Step 1: AMP => IMP. Reaction R00181.
Step 2: IMP => Inosine. IMP + H2O <=> Inosine + Orthophosphate (R01126, EC 3.1.3.5). Catalysed by 5'/3'-nucleotidase: surE_1 (NIES970_13650), surE_2 (NIES970_15630).
Step 3: From the substrate of step 1: AMP => Adenosine. AMP + H2O <=> Adenosine + Orthophosphate (R00183, EC 3.1.3.5). Catalysed by 5'/3'-nucleotidase: surE_1, surE_2.
Step 4: Adenosine => Inosine. Adenosine + H2O <=> Inosine + Ammonia (R01560, EC 3.5.4.4). Catalysed by purine-nucleoside/S-methyl-5'-thioadenosine phosphorylase / adenosine deaminase: NIES970_11050.
Step 5: Inosine <=> Hypoxanthine. Inosine + Orthophosphate <=> Hypoxanthine + alpha-D-Ribose 1-phosphate (R01863, EC 2.4.2.1). Catalysed by purine-nucleoside/S-methyl-5'-thioadenosine phosphorylase / adenosine deaminase: NIES970_11050.
Step 6: Hypoxanthine => Xanthine. Reaction R01768 or R01769.
Step 7: Xanthine => Urate. Reaction R02103 or R02107.

## Reaction sequence 7 (genes listed for only part of it)
Step 1: GMP => Guanosine. GMP + H2O <=> Guanosine + Orthophosphate (R01227, EC 3.1.3.5). Catalysed by 5'/3'-nucleotidase: surE_1, surE_2.
Step 2: Guanosine <=> Guanine. Guanosine + Orthophosphate <=> Guanine + alpha-D-Ribose 1-phosphate (R02147, EC 2.4.2.1). Catalysed by purine-nucleoside/S-methyl-5'-thioadenosine phosphorylase / adenosine deaminase: NIES970_11050.
Step 3: Guanine => Xanthine. Reaction R01676.
Step 4: Xanthine => Urate. Reaction R02103 or R02107.

## Further reactions
- Adenine <=> AMP. AMP + Diphosphate <=> Adenine + 5-Phospho-alpha-D-ribose 1-diphosphate (R00190, EC 2.4.2.7). Catalysed by adenine phosphoribosyltransferase: apt (NIES970_21240).
- dGTP => Deoxyguanosine. dGTP + H2O <=> Deoxyguanosine + Triphosphate (R01856, EC 3.1.5.1). Catalysed by dGTPase: NIES970_19380.
- dGMP => Deoxyguanosine. dGMP + H2O <=> Deoxyguanosine + Orthophosphate (R01968, EC 3.1.3.5). Catalysed by 5'/3'-nucleotidase: surE_1, surE_2.
- dGMP <=> dGDP. ATP + dGMP <=> ADP + dGDP (R02090, EC 2.7.4.8). Catalysed by guanylate kinase: gmk.
- Uracil => UMP. UMP + Diphosphate <=> Uracil + 5-Phospho-alpha-D-ribose 1-diphosphate (R00966, EC 2.4.2.9). Catalysed by uracil phosphoribosyltransferase: upp (NIES970_21740); pyrimidine operon attenuation protein / uracil phosphoribosyltransferase: pyrR (NIES970_23220).
- UMP => Uridine. UMP + H2O <=> Uridine + Orthophosphate (R00963, EC 3.1.3.5). Catalysed by 5'/3'-nucleotidase: surE_1, surE_2.
- CMP => Cytidine. CMP + H2O <=> Cytidine + Orthophosphate (R00511, EC 3.1.3.5). Catalysed by 5'/3'-nucleotidase: surE_1, surE_2.
- CMP <=> CDP. ATP + CMP <=> ADP + CDP (R00512, EC 2.7.4.25). Catalysed by pantoate ligase / CMP/dCMP kinase: panC (NIES970_06820).
- dUMP => dUDP. ATP + dUMP <=> ADP + dUDP (R02098, EC 2.7.4.9). Catalysed by dTMP kinase: tmk.
- dUMP => Deoxyuridine. dUMP + H2O <=> Deoxyuridine + Orthophosphate (R02102, EC 3.1.3.5). Catalysed by 5'/3'-nucleotidase: surE_1, surE_2.
- dCMP => Deoxycytidine. dCMP + H2O <=> Deoxycytidine + Orthophosphate (R01664, EC 3.1.3.5). Catalysed by 5'/3'-nucleotidase: surE_1, surE_2.
- dCMP <=> dCDP. ATP + dCMP <=> ADP + dCDP (R01665, EC 2.7.4.25). Catalysed by pantoate ligase / CMP/dCMP kinase: panC.
- dCTP => dUTP. dCTP + H2O <=> dUTP + Ammonia (R02325, EC 3.5.4.13). Catalysed by dCTP deaminase: dcd (NIES970_01230), NIES970_09010.
- dTMP => Thymidine. dTMP + H2O <=> Thymidine + Orthophosphate (R01569, EC 3.1.3.5). Catalysed by 5'/3'-nucleotidase: surE_1, surE_2.
- dTTP => dTMP. dTTP + H2O <=> dTMP + Diphosphate (R11323, EC 3.6.1.-). Catalysed by nucleoside triphosphate pyrophosphatase: maf (NIES970_01170).
- Adenosine <=> Adenine. Adenosine + Orthophosphate <=> Adenine + alpha-D-Ribose 1-phosphate (R01561, EC 2.4.2.1). Catalysed by purine-nucleoside/S-methyl-5'-thioadenosine phosphorylase / adenosine deaminase: NIES970_11050.
- Xanthosine 5'-phosphate => Xanthosine. Xanthosine 5'-phosphate + H2O <=> Xanthosine + Orthophosphate (R02719, EC 3.1.3.5). Catalysed by 5'/3'-nucleotidase: surE_1, surE_2.
- UTP => UMP. UTP + H2O <=> UMP + Diphosphate (R00662, EC 3.6.1.-). Catalysed by nucleoside triphosphate pyrophosphatase: maf.
- CTP => CMP. CTP + H2O <=> CMP + Diphosphate (R00515, EC 3.6.1.-). Catalysed by nucleoside triphosphate pyrophosphatase: maf.
- XTP => Xanthosine 5'-phosphate. XTP + H2O <=> Xanthosine 5'-phosphate + Diphosphate (R02720, EC 3.6.1.66). Catalysed by XTP/dITP diphosphohydrolase: rdgB (NIES970_02540).
- dIDP <=> dITP. ATP + dIDP <=> ADP + dITP (R03530, EC 2.7.4.6). Catalysed by nucleoside-diphosphate kinase: ndk.
- dITP => 2'-Deoxyinosine 5'-phosphate. dITP + H2O <=> 2'-Deoxyinosine 5'-phosphate + Diphosphate (R03531, EC 3.6.1.66). Catalysed by XTP/dITP diphosphohydrolase: rdgB.
- 2'-Deoxyinosine 5'-phosphate => Deoxyinosine. 2'-Deoxyinosine 5'-phosphate + H2O <=> Deoxyinosine + Orthophosphate (R12958, EC 3.1.3.5). Catalysed by 5'/3'-nucleotidase: surE_1, surE_2.
- IDP <=> ITP. ATP + IDP <=> ADP + ITP (R00722, EC 2.7.4.6). Catalysed by nucleoside-diphosphate kinase: ndk.
- dAMP <=> dADP. ATP + dAMP <=> ADP + dADP (R01547, EC 2.7.4.3). Catalysed by adenylate kinase: adk.
- dAMP => Deoxyadenosine. dAMP + H2O <=> Deoxyadenosine + Orthophosphate (R02088, EC 3.1.3.5). Catalysed by 5'/3'-nucleotidase: surE_1, surE_2.

Name of this pathway: Nucleotide metabolism - Synechococcus sp. NIES-970
KEGG pathway synn01232
Class: Pathway map

## Modules complete in this genome
- Adenine ribonucleotide biosynthesis, IMP => ADP,ATP (M00049)
- Guanine ribonucleotide biosynthesis, IMP => GDP,GTP (M00050)
- Pyrimidine ribonucleotide biosynthesis, UMP => UDP/UTP,CDP/CTP (M00052)
- Deoxyribonucleotide biosynthesis, ADP/GDP/CDP/UDP => dATP/dGTP/dCTP/dUTP (M00053)
